EMBL GEMs Pirellula staleyi DSM 6068: Glycine, serine, alanine, and threonine metabolism
Organism: Pirellula staleyi DSM 6068
4 reactions and 4 genes.
The model file names no subsystems; reactions are grouped by the subsystem or pathway that their identifiers have in BiGG, VMH, KEGG or MetaCyc, so a group may be only a fragment of its pathway.

1. Glycine C acetyltransferase  irreversible, EC 2.3.1.37
   L-2-Amino-3-oxobutanoate + CoA -> Acetyl-CoA + Glycine  (cytosol)
   Genes: WP_012913288.1

2. HSDx, EC 1.1.1.3
   L-Homoserine + NAD+ <-> L-Aspartate 4-semialdehyde + H+ + NADH  (cytosol)
   Genes: WP_012913212.1

3. L-allo-Threonine Aldolase, EC 4.1.2.5
   L-Allo-threonine -> Acetaldehyde + Glycine  (cytosol)
   Genes: WP_012909054.1 or WP_012913287.1

4. Threonine aldolase, EC 4.1.2.5
   L-Threonine -> Acetaldehyde + Glycine  (cytosol)
   Genes: WP_012909054.1 or WP_012913287.1

Genes: WP_012913288.1, WP_012913212.1, WP_012909054.1, WP_012913287.1